One subsystem of Path2Models BMID000000141316, a genome-scale metabolic model of Vibrio vulnificus (strain YJ016): 2 reactions and 2 genes.
The model assigns no subsystems; reactions are grouped by the KEGG pathway of their KEGG reaction, so a group may be only a fragment of its pathway. Arrows are two-way because the pipeline did not curate directions.

reaction | equation | compartment | EC | gene rule | PMID
retinol:NAD+ oxidoreductase | H(+) + NADH(2-) + retinal <=> all-trans-retinol + NAD(+) | intracellular | 1.1.1.1, 1.1.1.105 | VV0841 or VV2175 | -
retinol: NADP+ oxidoreductase | H(+) + retinal + NADPH <=> all-trans-retinol + NADP(+) | intracellular | 1.1.1.-, 1.1.1.105, 1.1.1.300 | VV0841 or VV2175 | -

Genes: VV0841, VV2175

Subsystem: Retinol metabolism